# Metabolic pathways - Cricetulus griseus (Chinese hamster) (part 1 of 15)
KEGG pathway cge01100
Organism: Cricetulus griseus (Chinese hamster) (Eukaryotes > Animals > Mammals > Rodents)
The steps and any description are KEGG's general ones. This genome's genes are matched to them by orthology.
Class: Pathway map

Fatty acid biosynthesis, elongation (module M00083, complete in this genome)
1. Acetyl-[acyl-carrier protein] + Malonyl-[acyl-carrier protein] <=> Acetoacetyl-[acp]. Acetyl-[acyl-carrier protein] + Malonyl-[acyl-carrier protein] <=> Acetoacetyl-[acp] + CO2 + Acyl-carrier protein (R04355, EC 2.3.1.179, 2.3.1.85). Catalysed by fatty acid synthase, animal type: Fasn (100689207); 3-oxoacyl-[acyl-carrier-protein] synthase II: Oxsm (100769182).
2. Acetoacetyl-[acp] <=> (3R)-3-Hydroxybutanoyl-[acyl-carrier protein]. (3R)-3-Hydroxybutanoyl-[acyl-carrier protein] + NADP+ <=> Acetoacetyl-[acp] + NADPH + H+ (R04533, EC 2.3.1.85, 1.1.1.-). Catalysed by fatty acid synthase, animal type: Fasn; carbonyl reductase 4 / 3-oxoacyl-[acyl-carrier protein] reductase beta subunit: Cbr4 (100758439).
3. (3R)-3-Hydroxybutanoyl-[acyl-carrier protein] <=> But-2-enoyl-[acyl-carrier protein]. (3R)-3-Hydroxybutanoyl-[acyl-carrier protein] <=> But-2-enoyl-[acyl-carrier protein] + H2O (R04428, EC 2.3.1.85, 4.2.1.-). Catalysed by fatty acid synthase, animal type: Fasn; 3-hydroxyacyl-thioester dehydratase, animal type: Htd2 (113832350).
4. But-2-enoyl-[acyl-carrier protein] <=> Butyryl-[acp]. Butyryl-[acp] + NADP+ <=> But-2-enoyl-[acyl-carrier protein] + NADPH + H+ (R04430, EC 2.3.1.85, 1.3.1.-). Catalysed by fatty acid synthase, animal type: Fasn; mitochondrial enoyl-[acyl-carrier protein] reductase / trans-2-enoyl-CoA reductase: Mecr (100767445).
5. Butyryl-[acp] + Malonyl-[acyl-carrier protein] <=> 3-Oxohexanoyl-[acp]. Butyryl-[acp] + Malonyl-[acyl-carrier protein] <=> 3-Oxohexanoyl-[acp] + CO2 + Acyl-carrier protein (R04952, EC 2.3.1.179, 2.3.1.85). Catalysed by fatty acid synthase, animal type: Fasn; 3-oxoacyl-[acyl-carrier-protein] synthase II: Oxsm.
6. 3-Oxohexanoyl-[acp] <=> (3R)-3-Hydroxyhexanoyl-[acyl-carrier protein]. (3R)-3-Hydroxyhexanoyl-[acyl-carrier protein] + NADP+ <=> 3-Oxohexanoyl-[acp] + NADPH + H+ (R04953, EC 2.3.1.85, 1.1.1.-). Catalysed by fatty acid synthase, animal type: Fasn; carbonyl reductase 4 / 3-oxoacyl-[acyl-carrier protein] reductase beta subunit: Cbr4.
7. (3R)-3-Hydroxyhexanoyl-[acyl-carrier protein] <=> trans-Hex-2-enoyl-[acp]. (3R)-3-Hydroxyhexanoyl-[acyl-carrier protein] <=> trans-Hex-2-enoyl-[acp] + H2O (R04954, EC 2.3.1.85, 4.2.1.-). Catalysed by fatty acid synthase, animal type: Fasn; 3-hydroxyacyl-thioester dehydratase, animal type: Htd2.
8. trans-Hex-2-enoyl-[acp] <=> Hexanoyl-[acp]. Hexanoyl-[acp] + NADP+ <=> trans-Hex-2-enoyl-[acp] + NADPH + H+ (R04956, EC 2.3.1.85, 1.3.1.-). Catalysed by fatty acid synthase, animal type: Fasn; mitochondrial enoyl-[acyl-carrier protein] reductase / trans-2-enoyl-CoA reductase: Mecr.
9. Hexanoyl-[acp] + Malonyl-[acyl-carrier protein] <=> 3-Oxooctanoyl-[acp]. Hexanoyl-[acp] + Malonyl-[acyl-carrier protein] <=> 3-Oxooctanoyl-[acp] + CO2 + Acyl-carrier protein (R04957, EC 2.3.1.179, 2.3.1.85). Catalysed by fatty acid synthase, animal type: Fasn; 3-oxoacyl-[acyl-carrier-protein] synthase II: Oxsm.
10. 3-Oxooctanoyl-[acp] <=> (3R)-3-Hydroxyoctanoyl-[acyl-carrier protein]. (3R)-3-Hydroxyoctanoyl-[acyl-carrier protein] + NADP+ <=> 3-Oxooctanoyl-[acp] + NADPH + H+ (R04536, EC 2.3.1.85, 1.1.1.-). Catalysed by fatty acid synthase, animal type: Fasn; carbonyl reductase 4 / 3-oxoacyl-[acyl-carrier protein] reductase beta subunit: Cbr4.
11. (3R)-3-Hydroxyoctanoyl-[acyl-carrier protein] <=> trans-Oct-2-enoyl-[acp]. (3R)-3-Hydroxyoctanoyl-[acyl-carrier protein] <=> trans-Oct-2-enoyl-[acp] + H2O (R04537, EC 2.3.1.85, 4.2.1.-). Catalysed by fatty acid synthase, animal type: Fasn; 3-hydroxyacyl-thioester dehydratase, animal type: Htd2.
12. trans-Oct-2-enoyl-[acp] <=> Octanoyl-[acp]. Octanoyl-[acp] + NADP+ <=> trans-Oct-2-enoyl-[acp] + NADPH + H+ (R04959, EC 2.3.1.85, 1.3.1.-). Catalysed by fatty acid synthase, animal type: Fasn; mitochondrial enoyl-[acyl-carrier protein] reductase / trans-2-enoyl-CoA reductase: Mecr.
13. Octanoyl-[acp] + Malonyl-[acyl-carrier protein] <=> 3-Oxodecanoyl-[acp]. Octanoyl-[acp] + Malonyl-[acyl-carrier protein] <=> 3-Oxodecanoyl-[acp] + CO2 + Acyl-carrier protein (R04960, EC 2.3.1.179, 2.3.1.85). Catalysed by fatty acid synthase, animal type: Fasn; 3-oxoacyl-[acyl-carrier-protein] synthase II: Oxsm.
14. 3-Oxodecanoyl-[acp] <=> (3R)-3-Hydroxydecanoyl-[acyl-carrier protein]. (3R)-3-Hydroxydecanoyl-[acyl-carrier protein] + NADP+ <=> 3-Oxodecanoyl-[acp] + NADPH (R04534, EC 2.3.1.85, 1.1.1.-). Catalysed by fatty acid synthase, animal type: Fasn; carbonyl reductase 4 / 3-oxoacyl-[acyl-carrier protein] reductase beta subunit: Cbr4.
15. (3R)-3-Hydroxydecanoyl-[acyl-carrier protein] <=> trans-Dec-2-enoyl-[acp]. (3R)-3-Hydroxydecanoyl-[acyl-carrier protein] <=> trans-Dec-2-enoyl-[acp] + H2O (R04535, EC 2.3.1.85, 4.2.1.-). Catalysed by fatty acid synthase, animal type: Fasn; 3-hydroxyacyl-thioester dehydratase, animal type: Htd2.
16. trans-Dec-2-enoyl-[acp] <=> Decanoyl-[acp]. Decanoyl-[acp] + NADP+ <=> trans-Dec-2-enoyl-[acp] + NADPH + H+ (R04962, EC 2.3.1.85, 1.3.1.-). Catalysed by fatty acid synthase, animal type: Fasn; mitochondrial enoyl-[acyl-carrier protein] reductase / trans-2-enoyl-CoA reductase: Mecr.
17. Decanoyl-[acp] + Malonyl-[acyl-carrier protein] <=> 3-Oxododecanoyl-[acp]. Decanoyl-[acp] + Malonyl-[acyl-carrier protein] <=> 3-Oxododecanoyl-[acp] + CO2 + Acyl-carrier protein (R04963, EC 2.3.1.179, 2.3.1.85). Catalysed by fatty acid synthase, animal type: Fasn; 3-oxoacyl-[acyl-carrier-protein] synthase II: Oxsm.
18. 3-Oxododecanoyl-[acp] <=> (3R)-3-Hydroxydodecanoyl-[acyl-carrier protein]. (3R)-3-Hydroxydodecanoyl-[acyl-carrier protein] + NADP+ <=> 3-Oxododecanoyl-[acp] + NADPH + H+ (R04964, EC 2.3.1.85, 1.1.1.-). Catalysed by fatty acid synthase, animal type: Fasn; carbonyl reductase 4 / 3-oxoacyl-[acyl-carrier protein] reductase beta subunit: Cbr4.
19. (3R)-3-Hydroxydodecanoyl-[acyl-carrier protein] <=> trans-Dodec-2-enoyl-[acp]. (3R)-3-Hydroxydodecanoyl-[acyl-carrier protein] <=> trans-Dodec-2-enoyl-[acp] + H2O (R04965, EC 2.3.1.85, 4.2.1.-). Catalysed by fatty acid synthase, animal type: Fasn; 3-hydroxyacyl-thioester dehydratase, animal type: Htd2.
20. trans-Dodec-2-enoyl-[acp] <=> Dodecanoyl-[acyl-carrier protein]. Dodecanoyl-[acyl-carrier protein] + NADP+ <=> trans-Dodec-2-enoyl-[acp] + NADPH + H+ (R04725, EC 2.3.1.85, 1.3.1.-). Catalysed by fatty acid synthase, animal type: Fasn; mitochondrial enoyl-[acyl-carrier protein] reductase / trans-2-enoyl-CoA reductase: Mecr.
21. Dodecanoyl-[acyl-carrier protein] + Malonyl-[acyl-carrier protein] <=> 3-Oxotetradecanoyl-[acp]. Dodecanoyl-[acyl-carrier protein] + Malonyl-[acyl-carrier protein] <=> 3-Oxotetradecanoyl-[acp] + CO2 + Acyl-carrier protein (R04726, EC 2.3.1.179, 2.3.1.85). Catalysed by fatty acid synthase, animal type: Fasn; 3-oxoacyl-[acyl-carrier-protein] synthase II: Oxsm.
22. 3-Oxotetradecanoyl-[acp] <=> (3R)-3-Hydroxytetradecanoyl-[acyl-carrier protein]. (3R)-3-Hydroxytetradecanoyl-[acyl-carrier protein] + NADP+ <=> 3-Oxotetradecanoyl-[acp] + NADPH + H+ (R04566, EC 2.3.1.85, 1.1.1.-). Catalysed by fatty acid synthase, animal type: Fasn; carbonyl reductase 4 / 3-oxoacyl-[acyl-carrier protein] reductase beta subunit: Cbr4.
23. (3R)-3-Hydroxytetradecanoyl-[acyl-carrier protein] <=> trans-Tetradec-2-enoyl-[acp]. (3R)-3-Hydroxytetradecanoyl-[acyl-carrier protein] <=> trans-Tetradec-2-enoyl-[acp] + H2O (R04568, EC 2.3.1.85, 4.2.1.-). Catalysed by fatty acid synthase, animal type: Fasn; 3-hydroxyacyl-thioester dehydratase, animal type: Htd2.
24. trans-Tetradec-2-enoyl-[acp] <=> Tetradecanoyl-[acp]. Tetradecanoyl-[acp] + NADP+ <=> trans-Tetradec-2-enoyl-[acp] + NADPH + H+ (R04967, EC 2.3.1.85, 1.3.1.-). Catalysed by fatty acid synthase, animal type: Fasn; mitochondrial enoyl-[acyl-carrier protein] reductase / trans-2-enoyl-CoA reductase: Mecr.
25. Tetradecanoyl-[acp] + Malonyl-[acyl-carrier protein] <=> 3-Oxohexadecanoyl-[acp]. Tetradecanoyl-[acp] + Malonyl-[acyl-carrier protein] <=> 3-Oxohexadecanoyl-[acp] + CO2 + Acyl-carrier protein (R04968, EC 2.3.1.179, 2.3.1.85). Catalysed by fatty acid synthase, animal type: Fasn; 3-oxoacyl-[acyl-carrier-protein] synthase II: Oxsm.
26. 3-Oxohexadecanoyl-[acp] <=> (3R)-3-Hydroxypalmitoyl-[acyl-carrier protein]. (3R)-3-Hydroxypalmitoyl-[acyl-carrier protein] + NADP+ <=> 3-Oxohexadecanoyl-[acp] + NADPH + H+ (R04543, EC 2.3.1.85, 1.1.1.-). Catalysed by fatty acid synthase, animal type: Fasn; carbonyl reductase 4 / 3-oxoacyl-[acyl-carrier protein] reductase beta subunit: Cbr4.
27. (3R)-3-Hydroxypalmitoyl-[acyl-carrier protein] <=> trans-Hexadec-2-enoyl-[acp]. (3R)-3-Hydroxypalmitoyl-[acyl-carrier protein] <=> trans-Hexadec-2-enoyl-[acp] + H2O (R04544, EC 2.3.1.85, 4.2.1.-). Catalysed by fatty acid synthase, animal type: Fasn; 3-hydroxyacyl-thioester dehydratase, animal type: Htd2.
28. trans-Hexadec-2-enoyl-[acp] <=> Hexadecanoyl-[acp]. Hexadecanoyl-[acp] + NADP+ <=> trans-Hexadec-2-enoyl-[acp] + NADPH + H+ (R04970, EC 2.3.1.85, 1.3.1.-). Catalysed by fatty acid synthase, animal type: Fasn; mitochondrial enoyl-[acyl-carrier protein] reductase / trans-2-enoyl-CoA reductase: Mecr.

beta-Oxidation (module M00087, complete in this genome)
1. Palmitoyl-CoA <=> trans-Hexadec-2-enoyl-CoA. Palmitoyl-CoA + FAD <=> trans-Hexadec-2-enoyl-CoA + FADH2 (R01279, EC 1.3.3.6, 1.3.8.7, 1.3.8.8, 1.3.8.9). Catalysed by acyl-CoA oxidase: Acox1 (100689199), Acox3 (100767060); acyl-CoA dehydrogenase: Acadm (100763159); long-chain-acyl-CoA dehydrogenase: Acadl (100759026); very long chain acyl-CoA dehydrogenase: Acadvl (100767527).
2. trans-Hexadec-2-enoyl-CoA <=> (S)-3-Hydroxyhexadecanoyl-CoA. (S)-3-Hydroxyhexadecanoyl-CoA <=> trans-Hexadec-2-enoyl-CoA + H2O (R04738, EC 4.2.1.17). Catalysed by enoyl-CoA hydratase: Echs1 (100754654); enoyl-CoA hydratase / 3-hydroxyacyl-CoA dehydrogenase / 3,2-trans-enoyl-CoA isomerase: Ehhadh (100754698); enoyl-CoA hydratase / long-chain 3-hydroxyacyl-CoA dehydrogenase: Hadha (100757947).
3. (S)-3-Hydroxyhexadecanoyl-CoA <=> 3-Oxopalmitoyl-CoA. (S)-3-Hydroxyhexadecanoyl-CoA + NAD+ <=> 3-Oxopalmitoyl-CoA + NADH + H+ (R04737, EC 1.1.1.211, 1.1.1.35). Catalysed by 3-hydroxyacyl-CoA dehydrogenase: Hadh (100761491); enoyl-CoA hydratase / 3-hydroxyacyl-CoA dehydrogenase / 3,2-trans-enoyl-CoA isomerase: Ehhadh; enoyl-CoA hydratase / long-chain 3-hydroxyacyl-CoA dehydrogenase: Hadha.
4. 3-Oxopalmitoyl-CoA <=> Tetradecanoyl-CoA + Acetyl-CoA. Tetradecanoyl-CoA + Acetyl-CoA <=> CoA + 3-Oxopalmitoyl-CoA (R03991, EC 2.3.1.16). Catalysed by acetyl-CoA acyltransferase 2: Acaa2 (100765829); acetyl-CoA acyltransferase: Hadhb (100758239); acetyl-CoA acyltransferase 1: 100753943, 100754813.
5. Tetradecanoyl-CoA <=> trans-Tetradec-2-enoyl-CoA. Tetradecanoyl-CoA + FAD <=> trans-Tetradec-2-enoyl-CoA + FADH2 (R03990, EC 1.3.3.6, 1.3.8.7, 1.3.8.8, 1.3.8.9). Catalysed by acyl-CoA oxidase: Acox1, Acox3; acyl-CoA dehydrogenase: Acadm; long-chain-acyl-CoA dehydrogenase: Acadl; very long chain acyl-CoA dehydrogenase: Acadvl.
6. trans-Tetradec-2-enoyl-CoA <=> (S)-3-Hydroxytetradecanoyl-CoA. (S)-3-Hydroxytetradecanoyl-CoA <=> trans-Tetradec-2-enoyl-CoA + H2O (R04740, EC 4.2.1.17). Catalysed by enoyl-CoA hydratase: Echs1; enoyl-CoA hydratase / 3-hydroxyacyl-CoA dehydrogenase / 3,2-trans-enoyl-CoA isomerase: Ehhadh; enoyl-CoA hydratase / long-chain 3-hydroxyacyl-CoA dehydrogenase: Hadha.
7. (S)-3-Hydroxytetradecanoyl-CoA <=> 3-Oxotetradecanoyl-CoA. (S)-3-Hydroxytetradecanoyl-CoA + NAD+ <=> 3-Oxotetradecanoyl-CoA + NADH (R04739, EC 1.1.1.211, 1.1.1.35). Catalysed by 3-hydroxyacyl-CoA dehydrogenase: Hadh; enoyl-CoA hydratase / 3-hydroxyacyl-CoA dehydrogenase / 3,2-trans-enoyl-CoA isomerase: Ehhadh; enoyl-CoA hydratase / long-chain 3-hydroxyacyl-CoA dehydrogenase: Hadha.
8. 3-Oxotetradecanoyl-CoA <=> Lauroyl-CoA + Acetyl-CoA. Lauroyl-CoA + Acetyl-CoA <=> CoA + 3-Oxotetradecanoyl-CoA (R03858, EC 2.3.1.16). Catalysed by acetyl-CoA acyltransferase 2: Acaa2; acetyl-CoA acyltransferase: Hadhb; acetyl-CoA acyltransferase 1: 100753943, 100754813.
9. Lauroyl-CoA <=> 2-trans-Dodecenoyl-CoA. Lauroyl-CoA + FAD <=> 2-trans-Dodecenoyl-CoA + FADH2 (R03857, EC 1.3.3.6, 1.3.8.7, 1.3.8.8). Catalysed by acyl-CoA oxidase: Acox1, Acox3; acyl-CoA dehydrogenase: Acadm; long-chain-acyl-CoA dehydrogenase: Acadl.
10. 2-trans-Dodecenoyl-CoA <=> (S)-3-Hydroxydodecanoyl-CoA. (S)-3-Hydroxydodecanoyl-CoA <=> 2-trans-Dodecenoyl-CoA + H2O (R04170, EC 4.2.1.17). Catalysed by enoyl-CoA hydratase: Echs1; enoyl-CoA hydratase / 3-hydroxyacyl-CoA dehydrogenase / 3,2-trans-enoyl-CoA isomerase: Ehhadh; enoyl-CoA hydratase / long-chain 3-hydroxyacyl-CoA dehydrogenase: Hadha.
11. (S)-3-Hydroxydodecanoyl-CoA <=> 3-Oxododecanoyl-CoA. (S)-3-Hydroxydodecanoyl-CoA + NAD+ <=> 3-Oxododecanoyl-CoA + NADH + H+ (R04741, EC 1.1.1.211, 1.1.1.35). Catalysed by 3-hydroxyacyl-CoA dehydrogenase: Hadh; enoyl-CoA hydratase / 3-hydroxyacyl-CoA dehydrogenase / 3,2-trans-enoyl-CoA isomerase: Ehhadh; enoyl-CoA hydratase / long-chain 3-hydroxyacyl-CoA dehydrogenase: Hadha.
12. 3-Oxododecanoyl-CoA <=> Decanoyl-CoA + Acetyl-CoA. Decanoyl-CoA + Acetyl-CoA <=> CoA + 3-Oxododecanoyl-CoA (R04742, EC 2.3.1.16). Catalysed by acetyl-CoA acyltransferase 2: Acaa2; acetyl-CoA acyltransferase: Hadhb; acetyl-CoA acyltransferase 1: 100753943, 100754813.
13. Decanoyl-CoA <=> trans-Dec-2-enoyl-CoA. Decanoyl-CoA + FAD <=> trans-Dec-2-enoyl-CoA + FADH2 (R04754, EC 1.3.3.6, 1.3.8.7, 1.3.8.8). Catalysed by acyl-CoA oxidase: Acox1, Acox3; acyl-CoA dehydrogenase: Acadm; long-chain-acyl-CoA dehydrogenase: Acadl.
14. trans-Dec-2-enoyl-CoA <=> (S)-Hydroxydecanoyl-CoA. (S)-Hydroxydecanoyl-CoA <=> trans-Dec-2-enoyl-CoA + H2O (R04744, EC 4.2.1.17). Catalysed by enoyl-CoA hydratase: Echs1; enoyl-CoA hydratase / 3-hydroxyacyl-CoA dehydrogenase / 3,2-trans-enoyl-CoA isomerase: Ehhadh; enoyl-CoA hydratase / long-chain 3-hydroxyacyl-CoA dehydrogenase: Hadha.
15. (S)-Hydroxydecanoyl-CoA <=> 3-Oxodecanoyl-CoA. (S)-Hydroxydecanoyl-CoA + NAD+ <=> 3-Oxodecanoyl-CoA + NADH + H+ (R04743, EC 1.1.1.211, 1.1.1.35). Catalysed by 3-hydroxyacyl-CoA dehydrogenase: Hadh; enoyl-CoA hydratase / 3-hydroxyacyl-CoA dehydrogenase / 3,2-trans-enoyl-CoA isomerase: Ehhadh; enoyl-CoA hydratase / long-chain 3-hydroxyacyl-CoA dehydrogenase: Hadha.
16. 3-Oxodecanoyl-CoA <=> Octanoyl-CoA + Acetyl-CoA. Octanoyl-CoA + Acetyl-CoA <=> CoA + 3-Oxodecanoyl-CoA (R03778, EC 2.3.1.16). Catalysed by acetyl-CoA acyltransferase 2: Acaa2; acetyl-CoA acyltransferase: Hadhb; acetyl-CoA acyltransferase 1: 100753943, 100754813.
17. Octanoyl-CoA <=> trans-Oct-2-enoyl-CoA. Octanoyl-CoA + FAD <=> trans-Oct-2-enoyl-CoA + FADH2 (R03777, EC 1.3.3.6, 1.3.8.7, 1.3.8.8). Catalysed by acyl-CoA oxidase: Acox1, Acox3; acyl-CoA dehydrogenase: Acadm; long-chain-acyl-CoA dehydrogenase: Acadl.
18. trans-Oct-2-enoyl-CoA <=> (S)-3-Hydroxyoctanoyl-CoA. (S)-3-Hydroxyoctanoyl-CoA <=> trans-Oct-2-enoyl-CoA + H2O (R04746, EC 4.2.1.17). Catalysed by enoyl-CoA hydratase: Echs1; enoyl-CoA hydratase / 3-hydroxyacyl-CoA dehydrogenase / 3,2-trans-enoyl-CoA isomerase: Ehhadh; enoyl-CoA hydratase / long-chain 3-hydroxyacyl-CoA dehydrogenase: Hadha.
19. (S)-3-Hydroxyoctanoyl-CoA <=> 3-Oxooctanoyl-CoA. (S)-3-Hydroxyoctanoyl-CoA + NAD+ <=> 3-Oxooctanoyl-CoA + NADH + H+ (R04745, EC 1.1.1.211, 1.1.1.35). Catalysed by 3-hydroxyacyl-CoA dehydrogenase: Hadh; enoyl-CoA hydratase / 3-hydroxyacyl-CoA dehydrogenase / 3,2-trans-enoyl-CoA isomerase: Ehhadh; enoyl-CoA hydratase / long-chain 3-hydroxyacyl-CoA dehydrogenase: Hadha.
20. 3-Oxooctanoyl-CoA <=> Hexanoyl-CoA + Acetyl-CoA. Hexanoyl-CoA + Acetyl-CoA <=> CoA + 3-Oxooctanoyl-CoA (R04747, EC 2.3.1.16). Catalysed by acetyl-CoA acyltransferase 2: Acaa2; acetyl-CoA acyltransferase: Hadhb; acetyl-CoA acyltransferase 1: 100753943, 100754813.
21. Hexanoyl-CoA <=> trans-Hex-2-enoyl-CoA. Hexanoyl-CoA + FAD <=> trans-Hex-2-enoyl-CoA + FADH2 (R04751, EC 1.3.3.6, 1.3.8.1, 1.3.8.5, 1.3.8.7, 1.3.8.8). Catalysed by acyl-CoA oxidase: Acox1, Acox3; butyryl-CoA dehydrogenase: Acads (100774097); acyl-CoA dehydrogenase: Acadm; long-chain-acyl-CoA dehydrogenase: Acadl; short-chain 2-methylacyl-CoA dehydrogenase: Acadsb (100766828).
22. trans-Hex-2-enoyl-CoA <=> (S)-Hydroxyhexanoyl-CoA. (S)-Hydroxyhexanoyl-CoA <=> trans-Hex-2-enoyl-CoA + H2O (R04749, EC 4.2.1.17). Catalysed by enoyl-CoA hydratase: Echs1; enoyl-CoA hydratase / 3-hydroxyacyl-CoA dehydrogenase / 3,2-trans-enoyl-CoA isomerase: Ehhadh; enoyl-CoA hydratase / long-chain 3-hydroxyacyl-CoA dehydrogenase: Hadha.
23. (S)-Hydroxyhexanoyl-CoA <=> 3-Oxohexanoyl-CoA. (S)-Hydroxyhexanoyl-CoA + NAD+ <=> 3-Oxohexanoyl-CoA + NADH + H+ (R04748, EC 1.1.1.211, 1.1.1.35). Catalysed by 3-hydroxyacyl-CoA dehydrogenase: Hadh; enoyl-CoA hydratase / 3-hydroxyacyl-CoA dehydrogenase / 3,2-trans-enoyl-CoA isomerase: Ehhadh; enoyl-CoA hydratase / long-chain 3-hydroxyacyl-CoA dehydrogenase: Hadha.
24. 3-Oxohexanoyl-CoA <=> Butanoyl-CoA + Acetyl-CoA. Acetyl-CoA + Butanoyl-CoA <=> CoA + 3-Oxohexanoyl-CoA (R01177, EC 2.3.1.16, 2.3.1.9). Catalysed by acetyl-CoA C-acetyltransferase: 100760000, Acat1 (100770936), 103163371; acetyl-CoA acyltransferase 2: Acaa2; acetyl-CoA acyltransferase: Hadhb; acetyl-CoA acyltransferase 1: 100753943, 100754813.
25. Butanoyl-CoA <=> Crotonoyl-CoA. Butanoyl-CoA + FAD <=> FADH2 + Crotonoyl-CoA (R01175, EC 1.3.3.6, 1.3.8.1, 1.3.8.7). Catalysed by acyl-CoA oxidase: Acox1, Acox3; butyryl-CoA dehydrogenase: Acads; acyl-CoA dehydrogenase: Acadm; short-chain 2-methylacyl-CoA dehydrogenase: Acadsb.
26. Crotonoyl-CoA <=> (S)-3-Hydroxybutanoyl-CoA. (S)-3-Hydroxybutanoyl-CoA <=> Crotonoyl-CoA + H2O (R03026, EC 4.2.1.17). Catalysed by enoyl-CoA hydratase: Echs1; enoyl-CoA hydratase / 3-hydroxyacyl-CoA dehydrogenase / 3,2-trans-enoyl-CoA isomerase: Ehhadh; enoyl-CoA hydratase / long-chain 3-hydroxyacyl-CoA dehydrogenase: Hadha.
27. (S)-3-Hydroxybutanoyl-CoA <=> Acetoacetyl-CoA. (S)-3-Hydroxybutanoyl-CoA + NAD+ <=> Acetoacetyl-CoA + NADH + H+ (R01975, EC 1.1.1.35). Catalysed by 3-hydroxyacyl-CoA dehydrogenase: Hadh; enoyl-CoA hydratase / 3-hydroxyacyl-CoA dehydrogenase / 3,2-trans-enoyl-CoA isomerase: Ehhadh.
28. Acetoacetyl-CoA <=> Acetyl-CoA. 2 Acetyl-CoA <=> CoA + Acetoacetyl-CoA (R00238, EC 2.3.1.16, 2.3.1.9). Catalysed by acetyl-CoA C-acetyltransferase: 100760000, Acat1, 103163371; acetyl-CoA acyltransferase 2: Acaa2; acetyl-CoA acyltransferase: Hadhb; acetyl-CoA acyltransferase 1: 100753943, 100754813.

Fatty acid elongation in mitochondria (module M00085, complete in this genome)
1. Acyl-CoA + Acetyl-CoA => 3-Oxoacyl-CoA. Acyl-CoA + Acetyl-CoA <=> CoA + 3-Oxoacyl-CoA (R00391, EC 2.3.1.16). Catalysed by acetyl-CoA acyltransferase 2: Acaa2; acetyl-CoA acyltransferase: Hadhb.
2. 3-Oxoacyl-CoA => (3S)-3-Hydroxyacyl-CoA. (3S)-3-Hydroxyacyl-CoA + NAD+ <=> 3-Oxoacyl-CoA + NADH + H+ (R01778, EC 1.1.1.211, 1.1.1.35). Catalysed by 3-hydroxyacyl-CoA dehydrogenase: Hadh; enoyl-CoA hydratase / long-chain 3-hydroxyacyl-CoA dehydrogenase: Hadha.
3. (3S)-3-Hydroxyacyl-CoA => trans-2,3-Dehydroacyl-CoA. (3S)-3-Hydroxyacyl-CoA <=> trans-2,3-Dehydroacyl-CoA + H2O (R02685, EC 4.2.1.17). Catalysed by enoyl-CoA hydratase: Echs1; enoyl-CoA hydratase / long-chain 3-hydroxyacyl-CoA dehydrogenase: Hadha.
4. trans-2,3-Dehydroacyl-CoA => Acyl-CoA. Acyl-CoA + NADP+ <=> trans-2,3-Dehydroacyl-CoA + NADPH + H+ (R07162, EC 1.3.1.38). Catalysed by mitochondrial enoyl-[acyl-carrier protein] reductase / trans-2-enoyl-CoA reductase: Mecr.
5. From the substrate of step 1: Butanoyl-CoA + Acetyl-CoA <=> 3-Oxohexanoyl-CoA. Reaction R01177 (100760000, Acat1, 103163371, Acaa2, Hadhb, 100753943, 100754813), as in step 24 of module M00087.
6. 3-Oxohexanoyl-CoA <=> (S)-Hydroxyhexanoyl-CoA. Reaction R04748 (Hadh, Ehhadh, Hadha), as in step 23 of module M00087.
7. (S)-Hydroxyhexanoyl-CoA <=> trans-Hex-2-enoyl-CoA. Reaction R04749 (Echs1, Ehhadh, Hadha), as in step 22 of module M00087.
8. trans-Hex-2-enoyl-CoA <=> Hexanoyl-CoA. trans-Hex-2-enoyl-CoA + NADPH + H+ <=> Hexanoyl-CoA + NADP+ (R06985, EC 1.3.1.38). Catalysed by mitochondrial enoyl-[acyl-carrier protein] reductase / trans-2-enoyl-CoA reductase: Mecr.
9. Hexanoyl-CoA + Acetyl-CoA <=> 3-Oxooctanoyl-CoA. Reaction R04747 (Acaa2, Hadhb, 100753943, 100754813), as in step 20 of module M00087.
10. 3-Oxooctanoyl-CoA <=> (S)-3-Hydroxyoctanoyl-CoA. Reaction R04745 (Hadh, Ehhadh, Hadha), as in step 19 of module M00087.
11. (S)-3-Hydroxyoctanoyl-CoA <=> trans-Oct-2-enoyl-CoA. Reaction R04746 (Echs1, Ehhadh, Hadha), as in step 18 of module M00087.
12. trans-Oct-2-enoyl-CoA <=> Octanoyl-CoA. Octanoyl-CoA + NADP+ <=> trans-Oct-2-enoyl-CoA + NADPH + H+ (R03776, EC 1.3.1.38). Catalysed by mitochondrial enoyl-[acyl-carrier protein] reductase / trans-2-enoyl-CoA reductase: Mecr.
13. Octanoyl-CoA + Acetyl-CoA <=> 3-Oxodecanoyl-CoA. Reaction R03778 (Acaa2, Hadhb, 100753943, 100754813), as in step 16 of module M00087.
14. 3-Oxodecanoyl-CoA <=> (S)-Hydroxydecanoyl-CoA. Reaction R04743 (Hadh, Ehhadh, Hadha), as in step 15 of module M00087.
15. (S)-Hydroxydecanoyl-CoA <=> trans-Dec-2-enoyl-CoA. Reaction R04744 (Echs1, Ehhadh, Hadha), as in step 14 of module M00087.
16. trans-Dec-2-enoyl-CoA <=> Decanoyl-CoA. Decanoyl-CoA + NADP+ <=> trans-Dec-2-enoyl-CoA + NADPH + H+ (R04753, EC 1.3.1.38). Catalysed by mitochondrial enoyl-[acyl-carrier protein] reductase / trans-2-enoyl-CoA reductase: Mecr.
17. Decanoyl-CoA + Acetyl-CoA <=> 3-Oxododecanoyl-CoA. Reaction R04742 (Acaa2, Hadhb, 100753943, 100754813), as in step 12 of module M00087.
18. 3-Oxododecanoyl-CoA <=> (S)-3-Hydroxydodecanoyl-CoA. Reaction R04741 (Hadh, Ehhadh, Hadha), as in step 11 of module M00087.
19. (S)-3-Hydroxydodecanoyl-CoA <=> 2-trans-Dodecenoyl-CoA. Reaction R04170 (Echs1, Ehhadh, Hadha), as in step 10 of module M00087.
20. 2-trans-Dodecenoyl-CoA <=> Lauroyl-CoA. Lauroyl-CoA + NADP+ <=> 2-trans-Dodecenoyl-CoA + NADPH + H+ (R03856, EC 1.3.1.38). Catalysed by mitochondrial enoyl-[acyl-carrier protein] reductase / trans-2-enoyl-CoA reductase: Mecr.
21. Lauroyl-CoA + Acetyl-CoA <=> 3-Oxotetradecanoyl-CoA. Reaction R03858 (Acaa2, Hadhb, 100753943, 100754813), as in step 8 of module M00087.
22. 3-Oxotetradecanoyl-CoA <=> (S)-3-Hydroxytetradecanoyl-CoA. Reaction R04739 (Hadh, Ehhadh, Hadha), as in step 7 of module M00087.
23. (S)-3-Hydroxytetradecanoyl-CoA <=> trans-Tetradec-2-enoyl-CoA. Reaction R04740 (Echs1, Ehhadh, Hadha), as in step 6 of module M00087.
24. trans-Tetradec-2-enoyl-CoA <=> Tetradecanoyl-CoA. Tetradecanoyl-CoA + NADP+ <=> trans-Tetradec-2-enoyl-CoA + NADPH + H+ (R03989, EC 1.3.1.38). Catalysed by mitochondrial enoyl-[acyl-carrier protein] reductase / trans-2-enoyl-CoA reductase: Mecr.
25. Tetradecanoyl-CoA + Acetyl-CoA <=> 3-Oxopalmitoyl-CoA. Reaction R03991 (Acaa2, Hadhb, 100753943, 100754813), as in step 4 of module M00087.
26. 3-Oxopalmitoyl-CoA <=> (S)-3-Hydroxyhexadecanoyl-CoA. Reaction R04737 (Hadh, Ehhadh, Hadha), as in step 3 of module M00087.
27. (S)-3-Hydroxyhexadecanoyl-CoA <=> trans-Hexadec-2-enoyl-CoA. Reaction R04738 (Echs1, Ehhadh, Hadha), as in step 2 of module M00087.
28. trans-Hexadec-2-enoyl-CoA <=> Palmitoyl-CoA. Palmitoyl-CoA + NADP+ <=> trans-Hexadec-2-enoyl-CoA + NADPH + H+ (R01278, EC 1.3.1.38). Catalysed by mitochondrial enoyl-[acyl-carrier protein] reductase / trans-2-enoyl-CoA reductase: Mecr.

Cholesterol biosynthesis, FPP => cholesterol (module M00101, complete in this genome)
1. trans,trans-Farnesyl diphosphate <=> Presqualene diphosphate. 2 trans,trans-Farnesyl diphosphate <=> Diphosphate + Presqualene diphosphate (R00702, EC 2.5.1.21). Catalysed by farnesyl-diphosphate farnesyltransferase: Fdft1 (100689192).
2. Presqualene diphosphate <=> Squalene. Presqualene diphosphate + NADPH + H+ <=> Diphosphate + Squalene + NADP+ (R02872, EC 2.5.1.21). Catalysed by farnesyl-diphosphate farnesyltransferase: Fdft1.
3. Squalene <=> (S)-2,3-Epoxysqualene. Squalene + Oxygen + [Reduced NADPH---hemoprotein reductase] <=> (S)-2,3-Epoxysqualene + [Oxidized NADPH---hemoprotein reductase] + H2O (R02874, EC 1.14.14.17). Catalysed by squalene monooxygenase: Sqle (100764834).
4. (S)-2,3-Epoxysqualene <=> Lanosterol (R03199, EC 5.4.99.7). Catalysed by lanosterol synthase: Lss (100753498).
5. Lanosterol <=> 4,4-Dimethyl-5alpha-cholesta-8,14,24-trien-3beta-ol. Lanosterol + 3 [Reduced NADPH---hemoprotein reductase] + 3 Oxygen <=> 4,4-Dimethyl-5alpha-cholesta-8,14,24-trien-3beta-ol + Formate + 3 [Oxidized NADPH---hemoprotein reductase] + 4 H2O (R05640, EC 1.14.14.154). Catalysed by sterol 14alpha-demethylase: 100762189.
6. 4,4-Dimethyl-5alpha-cholesta-8,14,24-trien-3beta-ol <=> 14-Demethyllanosterol. 14-Demethyllanosterol + NADP+ <=> 4,4-Dimethyl-5alpha-cholesta-8,14,24-trien-3beta-ol + NADPH + H+ (R05639, EC 1.3.1.70). Catalysed by Delta14-sterol reductase: Tm7sf2 (100766362); Delta14-sterol reductase (lamin-B receptor): Lbr (100770668).
7. 14-Demethyllanosterol <=> 4alpha-Methylzymosterol-4-carboxylate. 14-Demethyllanosterol + 6 Ferrocytochrome b5 + 3 Oxygen + 6 H+ <=> 4alpha-Methylzymosterol-4-carboxylate + 6 Ferricytochrome b5 + 4 H2O (R07509, EC 1.14.18.9). Catalysed by methylsterol monooxygenase: Msmo1 (100754784).
8. 4alpha-Methylzymosterol-4-carboxylate <=> 3-Keto-4-methylzymosterol. 4alpha-Methylzymosterol-4-carboxylate + NADP+ <=> 3-Keto-4-methylzymosterol + NADPH + H+ + CO2 (R07494, EC 1.1.1.170). Catalysed by sterol-4alpha-carboxylate 3-dehydrogenase (decarboxylating): Nsdhl (100764429).
9. 3-Keto-4-methylzymosterol <=> 4alpha-Methylzymosterol. 3-Keto-4-methylzymosterol + NADPH + H+ <=> 4alpha-Methylzymosterol + NADP+ (R07495, EC 1.1.1.270). Catalysed by 17beta-estradiol 17-dehydrogenase / 3beta-hydroxysteroid 3-dehydrogenase: Hsd17b7 (100767580).
10. 4alpha-Methylzymosterol <=> 4alpha-Carboxy-5alpha-cholesta-8,24-dien-3beta-ol. 4alpha-Methylzymosterol + 6 Ferrocytochrome b5 + 3 Oxygen + 6 H+ <=> 4alpha-Carboxy-5alpha-cholesta-8,24-dien-3beta-ol + 6 Ferricytochrome b5 + 4 H2O (R12403, EC 1.14.18.9). Catalysed by methylsterol monooxygenase: Msmo1.
11. 4alpha-Carboxy-5alpha-cholesta-8,24-dien-3beta-ol <=> Zymosterone. 4alpha-Carboxy-5alpha-cholesta-8,24-dien-3beta-ol + NADP+ <=> Zymosterone + NADPH + H+ + CO2 (R12404, EC 1.1.1.170). Catalysed by sterol-4alpha-carboxylate 3-dehydrogenase (decarboxylating): Nsdhl.
12. Zymosterone <=> Zymosterol. Zymosterone + NADPH + H+ <=> Zymosterol + NADP+ (R12405, EC 1.1.1.270). Catalysed by 17beta-estradiol 17-dehydrogenase / 3beta-hydroxysteroid 3-dehydrogenase: Hsd17b7.
13. Zymosterol <=> 5alpha-Cholest-8-en-3beta-ol. Zymosterol + NADPH + H+ <=> 5alpha-Cholest-8-en-3beta-ol + NADP+ (R07498, EC 1.3.1.72). Catalysed by Delta24-sterol reductase: Dhcr24 (100769920).
14. 5alpha-Cholest-8-en-3beta-ol <=> Lathosterol. Lathosterol <=> 5alpha-Cholest-8-en-3beta-ol (R03353, EC 5.3.3.5). Catalysed by cholestenol Delta-isomerase: Ebp (100765639).
15. Lathosterol <=> 7-Dehydrocholesterol. Lathosterol + 2 Ferrocytochrome b5 + Oxygen + 2 H+ <=> 7-Dehydrocholesterol + 2 Ferricytochrome b5 + 2 H2O (R07215, EC 1.14.19.20). Catalysed by Delta7-sterol 5-desaturase: Sc5d (100752960).
16. 7-Dehydrocholesterol <=> Cholesterol. Cholesterol + NAD+ <=> 7-Dehydrocholesterol + NADH + H+ (R01451, EC 1.3.1.21). Catalysed by 7-dehydrocholesterol reductase: Dhcr7 (100771700). Alternatively: Cholesterol + NADP+ <=> 7-Dehydrocholesterol + NADPH + H+ (R01456, EC 1.3.1.21). Catalysed by 7-dehydrocholesterol reductase: Dhcr7.

N-glycan precursor biosynthesis (module M00055, complete in this genome)
1. Dolichyl phosphate <=> N-Acetyl-D-glucosaminyldiphosphodolichol. UDP-N-acetyl-alpha-D-glucosamine + Dolichyl phosphate <=> UMP + N-Acetyl-D-glucosaminyldiphosphodolichol (R05969, EC 2.7.8.15). Catalysed by UDP-N-acetylglucosamine--dolichyl-phosphate N-acetylglucosaminephosphotransferase: Dpagt1 (100689054).
